A KEGG organism pathway
Organism: Spirosoma sp. SC4-14 (Prokaryotes > Bacteria > Bacteroidota > Spirosoma)
The steps and any description are KEGG's general ones. This genome's genes are matched to them by orthology.
Only part of this genome's gene assignments is listed here. (part 2 of 3)

[Reaction sequence 22 (genes listed for only part of it)]
3) (S)-1-Pyrroline-5-carboxylate <=> L-Proline. L-Proline + NAD+ <=> (S)-1-Pyrroline-5-carboxylate + NADH + H+ (R01248, EC 1.5.1.2). Catalysed by pyrroline-5-carboxylate reductase: proC (WBJ53_31345). Alternatively: L-Proline + NADP+ <=> (S)-1-Pyrroline-5-carboxylate + NADPH + H+ (R01251, EC 1.5.1.2). Catalysed by pyrroline-5-carboxylate reductase: proC.
4) L-Proline <=> (S)-1-Pyrroline-5-carboxylate. Reaction R01253.

[Reaction sequence 23 (genes listed for only part of it)]
1) L-Methionine <=> S-Adenosyl-L-methionine. Orthophosphate + Diphosphate + S-Adenosyl-L-methionine <=> ATP + L-Methionine + H2O (R00177, EC 2.5.1.6). Catalysed by S-adenosylmethionine synthetase: metK (WBJ53_05050).
2) S-Adenosyl-L-methionine <=> S-Adenosyl-L-homocysteine. Reaction R04858.
3) S-Adenosyl-L-homocysteine <=> L-Homocysteine. S-Adenosyl-L-homocysteine + H2O <=> Adenosine + L-Homocysteine (R00192, EC 3.13.2.1). Catalysed by adenosylhomocysteinase: ahcY (WBJ53_24955).
4) L-Serine + L-Homocysteine <=> L-Cystathionine. Reaction R01290.

[Reaction sequence 24]
1) Starch <=> D-Glucose 1-phosphate. Starch + Orthophosphate <=> Amylose + D-Glucose 1-phosphate (R02111, EC 2.4.1.1). Catalysed by glycogen phosphorylase: glgP (WBJ53_03385); 4-alpha-glucanotransferase: malQ (WBJ53_02495).
2) D-Glucose 1-phosphate <=> D-Glucose 6-phosphate (R08639, EC 5.4.2.2). Catalysed by phosphoglucomutase: WBJ53_25675.

[Reaction sequence 25 (genes listed for only part of it)]
1) D-Glucose 1-phosphate <=> CDP-glucose. CTP + D-Glucose 1-phosphate <=> Diphosphate + CDP-glucose (R00956, EC 2.7.7.33). Catalysed by glucose-1-phosphate cytidylyltransferase: rfbF (WBJ53_02430).
2) CDP-glucose <=> CDP-4-dehydro-6-deoxy-D-glucose. CDP-glucose <=> CDP-4-dehydro-6-deoxy-D-glucose + H2O (R02426, EC 4.2.1.45). Catalysed by CDP-glucose 4,6-dehydratase: rfbG (WBJ53_02425).
3) CDP-4-dehydro-6-deoxy-D-glucose <=> CDP-4-dehydro-3,6-dideoxy-D-glucose. Reaction R03391 or R03392.
4) CDP-4-dehydro-3,6-dideoxy-D-glucose <=> CDP-abequose. Reaction R08711.

[Further reactions]
Acetyl-[acyl-carrier protein] + Malonyl-[acyl-carrier protein] <=> Acetoacetyl-[acp]. Acetyl-[acyl-carrier protein] + Malonyl-[acyl-carrier protein] <=> Acetoacetyl-[acp] + CO2 + Acyl-carrier protein (R04355, EC 2.3.1.179). Catalysed by 3-oxoacyl-[acyl-carrier-protein] synthase II: fabF (WBJ53_10920), fabF (WBJ53_31465).
Butyryl-[acp] + Malonyl-[acyl-carrier protein] <=> 3-Oxohexanoyl-[acp]. Butyryl-[acp] + Malonyl-[acyl-carrier protein] <=> 3-Oxohexanoyl-[acp] + CO2 + Acyl-carrier protein (R04952, EC 2.3.1.179). Catalysed by 3-oxoacyl-[acyl-carrier-protein] synthase II: fabF.
Hexanoyl-[acp] + Malonyl-[acyl-carrier protein] <=> 3-Oxooctanoyl-[acp]. Hexanoyl-[acp] + Malonyl-[acyl-carrier protein] <=> 3-Oxooctanoyl-[acp] + CO2 + Acyl-carrier protein (R04957, EC 2.3.1.179). Catalysed by 3-oxoacyl-[acyl-carrier-protein] synthase II: fabF.
Octanoyl-[acp] + Malonyl-[acyl-carrier protein] <=> 3-Oxodecanoyl-[acp]. Octanoyl-[acp] + Malonyl-[acyl-carrier protein] <=> 3-Oxodecanoyl-[acp] + CO2 + Acyl-carrier protein (R04960, EC 2.3.1.179). Catalysed by 3-oxoacyl-[acyl-carrier-protein] synthase II: fabF.
Decanoyl-[acp] + Malonyl-[acyl-carrier protein] <=> 3-Oxododecanoyl-[acp]. Decanoyl-[acp] + Malonyl-[acyl-carrier protein] <=> 3-Oxododecanoyl-[acp] + CO2 + Acyl-carrier protein (R04963, EC 2.3.1.179). Catalysed by 3-oxoacyl-[acyl-carrier-protein] synthase II: fabF.
Dodecanoyl-[acyl-carrier protein] + Malonyl-[acyl-carrier protein] <=> 3-Oxotetradecanoyl-[acp]. Dodecanoyl-[acyl-carrier protein] + Malonyl-[acyl-carrier protein] <=> 3-Oxotetradecanoyl-[acp] + CO2 + Acyl-carrier protein (R04726, EC 2.3.1.179). Catalysed by 3-oxoacyl-[acyl-carrier-protein] synthase II: fabF.
Tetradecanoyl-[acp] + Malonyl-[acyl-carrier protein] <=> 3-Oxohexadecanoyl-[acp]. Tetradecanoyl-[acp] + Malonyl-[acyl-carrier protein] <=> 3-Oxohexadecanoyl-[acp] + CO2 + Acyl-carrier protein (R04968, EC 2.3.1.179). Catalysed by 3-oxoacyl-[acyl-carrier-protein] synthase II: fabF.
trans-Hexadec-2-enoyl-CoA <=> (S)-3-Hydroxyhexadecanoyl-CoA. (S)-3-Hydroxyhexadecanoyl-CoA <=> trans-Hexadec-2-enoyl-CoA + H2O (R04738, EC 4.2.1.17). Catalysed by 3-hydroxyacyl-CoA dehydrogenase / enoyl-CoA hydratase / 3-hydroxybutyryl-CoA epimerase: WBJ53_02840.
(S)-3-Hydroxyhexadecanoyl-CoA <=> 3-Oxopalmitoyl-CoA. (S)-3-Hydroxyhexadecanoyl-CoA + NAD+ <=> 3-Oxopalmitoyl-CoA + NADH + H+ (R04737, EC 1.1.1.35). Catalysed by 3-hydroxyacyl-CoA dehydrogenase / enoyl-CoA hydratase / 3-hydroxybutyryl-CoA epimerase: WBJ53_02840.
trans-Tetradec-2-enoyl-CoA <=> (S)-3-Hydroxytetradecanoyl-CoA. (S)-3-Hydroxytetradecanoyl-CoA <=> trans-Tetradec-2-enoyl-CoA + H2O (R04740, EC 4.2.1.17). Catalysed by 3-hydroxyacyl-CoA dehydrogenase / enoyl-CoA hydratase / 3-hydroxybutyryl-CoA epimerase: WBJ53_02840.
(S)-3-Hydroxytetradecanoyl-CoA <=> 3-Oxotetradecanoyl-CoA. (S)-3-Hydroxytetradecanoyl-CoA + NAD+ <=> 3-Oxotetradecanoyl-CoA + NADH (R04739, EC 1.1.1.35). Catalysed by 3-hydroxyacyl-CoA dehydrogenase / enoyl-CoA hydratase / 3-hydroxybutyryl-CoA epimerase: WBJ53_02840.
2-trans-Dodecenoyl-CoA <=> (S)-3-Hydroxydodecanoyl-CoA. (S)-3-Hydroxydodecanoyl-CoA <=> 2-trans-Dodecenoyl-CoA + H2O (R04170, EC 4.2.1.17). Catalysed by 3-hydroxyacyl-CoA dehydrogenase / enoyl-CoA hydratase / 3-hydroxybutyryl-CoA epimerase: WBJ53_02840.
(S)-3-Hydroxydodecanoyl-CoA <=> 3-Oxododecanoyl-CoA. (S)-3-Hydroxydodecanoyl-CoA + NAD+ <=> 3-Oxododecanoyl-CoA + NADH + H+ (R04741, EC 1.1.1.35). Catalysed by 3-hydroxyacyl-CoA dehydrogenase / enoyl-CoA hydratase / 3-hydroxybutyryl-CoA epimerase: WBJ53_02840.
trans-Dec-2-enoyl-CoA <=> (S)-Hydroxydecanoyl-CoA. (S)-Hydroxydecanoyl-CoA <=> trans-Dec-2-enoyl-CoA + H2O (R04744, EC 4.2.1.17). Catalysed by 3-hydroxyacyl-CoA dehydrogenase / enoyl-CoA hydratase / 3-hydroxybutyryl-CoA epimerase: WBJ53_02840.
trans-Oct-2-enoyl-CoA <=> (S)-3-Hydroxyoctanoyl-CoA. (S)-3-Hydroxyoctanoyl-CoA <=> trans-Oct-2-enoyl-CoA + H2O (R04746, EC 4.2.1.17). Catalysed by 3-hydroxyacyl-CoA dehydrogenase / enoyl-CoA hydratase / 3-hydroxybutyryl-CoA epimerase: WBJ53_02840.
(S)-3-Hydroxyoctanoyl-CoA <=> 3-Oxooctanoyl-CoA. (S)-3-Hydroxyoctanoyl-CoA + NAD+ <=> 3-Oxooctanoyl-CoA + NADH + H+ (R04745, EC 1.1.1.35). Catalysed by 3-hydroxyacyl-CoA dehydrogenase / enoyl-CoA hydratase / 3-hydroxybutyryl-CoA epimerase: WBJ53_02840.
trans-Hex-2-enoyl-CoA <=> (S)-Hydroxyhexanoyl-CoA. (S)-Hydroxyhexanoyl-CoA <=> trans-Hex-2-enoyl-CoA + H2O (R04749, EC 4.2.1.17). Catalysed by 3-hydroxyacyl-CoA dehydrogenase / enoyl-CoA hydratase / 3-hydroxybutyryl-CoA epimerase: WBJ53_02840.
(S)-Hydroxyhexanoyl-CoA <=> 3-Oxohexanoyl-CoA. (S)-Hydroxyhexanoyl-CoA + NAD+ <=> 3-Oxohexanoyl-CoA + NADH + H+ (R04748, EC 1.1.1.35). Catalysed by 3-hydroxyacyl-CoA dehydrogenase / enoyl-CoA hydratase / 3-hydroxybutyryl-CoA epimerase: WBJ53_02840.
Crotonoyl-CoA <=> (S)-3-Hydroxybutanoyl-CoA. (S)-3-Hydroxybutanoyl-CoA <=> Crotonoyl-CoA + H2O (R03026, EC 4.2.1.17). Catalysed by 3-hydroxyacyl-CoA dehydrogenase / enoyl-CoA hydratase / 3-hydroxybutyryl-CoA epimerase: WBJ53_02840.
(S)-3-Hydroxybutanoyl-CoA <=> Acetoacetyl-CoA. (S)-3-Hydroxybutanoyl-CoA + NAD+ <=> Acetoacetyl-CoA + NADH + H+ (R01975, EC 1.1.1.35). Catalysed by 3-hydroxyacyl-CoA dehydrogenase / enoyl-CoA hydratase / 3-hydroxybutyryl-CoA epimerase: WBJ53_02840.
Acetyl-CoA <=> Malonyl-CoA. ATP + Acetyl-CoA + HCO3- <=> ADP + Orthophosphate + Malonyl-CoA (R00742, EC 6.4.1.2). Catalysed by acetyl-CoA carboxylase, biotin carboxylase subunit: accC (WBJ53_01715), accC (WBJ53_21375); acetyl-CoA carboxylase carboxyl transferase subunit beta: accD (WBJ53_28655); acetyl-CoA carboxylase biotin carboxyl carrier protein: accB (WBJ53_01720).
3-Hydroxypropionyl-CoA <=> Propenoyl-CoA. 3-Hydroxypropionyl-CoA <=> Propenoyl-CoA + H2O (R03045, EC 4.2.1.17). Catalysed by 3-hydroxyacyl-CoA dehydrogenase / enoyl-CoA hydratase / 3-hydroxybutyryl-CoA epimerase: WBJ53_02840.
(R)-Methylmalonyl-CoA <=> Succinyl-CoA (R00833, EC 5.4.99.2). Catalysed by methylmalonyl-CoA mutase: scpA (WBJ53_27690).
2-Oxoglutarate <=> L-Glutamate. L-Glutamate + NADP+ + H2O <=> 2-Oxoglutarate + Ammonia + NADPH + H+ (R00248, EC 1.4.1.13). Catalysed by glutamate synthase (NADPH) large chain: gltB (WBJ53_20030).
Uroporphyrinogen III <=> Precorrin 2. 2 S-Adenosyl-L-methionine + Uroporphyrinogen III <=> 2 S-Adenosyl-L-homocysteine + Precorrin 2 (R03194, EC 2.1.1.107). Catalysed by uroporphyrin-III C-methyltransferase: cobA (WBJ53_14605), cobA (WBJ53_17415).
5'-Phosphoribosyl-N-formylglycinamide <=> 2-(Formamido)-N1-(5'-phosphoribosyl)acetamidine. ATP + 5'-Phosphoribosyl-N-formylglycinamide + L-Glutamine + H2O <=> ADP + Orthophosphate + 2-(Formamido)-N1-(5'-phosphoribosyl)acetamidine + L-Glutamate (R04463, EC 6.3.5.3). Catalysed by phosphoribosylformylglycinamidine synthase subunit PurS: purS (WBJ53_24720); phosphoribosylformylglycinamidine synthase subunit PurQ / glutaminase: purQ (WBJ53_24980); phosphoribosylformylglycinamidine synthase subunit PurL: purL (WBJ53_09000).
1-(5-Phospho-D-ribosyl)-5-amino-4-imidazolecarboxylate <=> 1-(5'-Phosphoribosyl)-5-amino-4-(N-succinocarboxamide)-imidazole. ATP + 1-(5-Phospho-D-ribosyl)-5-amino-4-imidazolecarboxylate + L-Aspartate <=> ADP + Orthophosphate + 1-(5'-Phosphoribosyl)-5-amino-4-(N-succinocarboxamide)-imidazole (R04591, EC 6.3.2.6). Catalysed by phosphoribosylaminoimidazole-succinocarboxamide synthase: WBJ53_23860.
1-(5'-Phosphoribosyl)-5-amino-4-(N-succinocarboxamide)-imidazole <=> 1-(5'-Phosphoribosyl)-5-amino-4-imidazolecarboxamide. 1-(5'-Phosphoribosyl)-5-amino-4-(N-succinocarboxamide)-imidazole <=> Fumarate + 1-(5'-Phosphoribosyl)-5-amino-4-imidazolecarboxamide (R04559, EC 4.3.2.2). Catalysed by adenylosuccinate lyase: purB (WBJ53_31340).
1-(5'-Phosphoribosyl)-5-amino-4-imidazolecarboxamide <=> 1-(5'-Phosphoribosyl)-5-formamido-4-imidazolecarboxamide. 10-Formyltetrahydrofolate + 1-(5'-Phosphoribosyl)-5-amino-4-imidazolecarboxamide <=> Tetrahydrofolate + 1-(5'-Phosphoribosyl)-5-formamido-4-imidazolecarboxamide (R04560, EC 2.1.2.3). Catalysed by phosphoribosylaminoimidazolecarboxamide formyltransferase / IMP cyclohydrolase: purH (WBJ53_00485).
1-(5'-Phosphoribosyl)-5-formamido-4-imidazolecarboxamide <=> IMP. IMP + H2O <=> 1-(5'-Phosphoribosyl)-5-formamido-4-imidazolecarboxamide (R01127, EC 3.5.4.10). Catalysed by phosphoribosylaminoimidazolecarboxamide formyltransferase / IMP cyclohydrolase: purH.
15-cis-Phytoene <=> all-trans-Phytofluene. 15-cis-Phytoene + Acceptor <=> all-trans-Phytofluene + Reduced acceptor (R09692, EC 1.3.99.28, 1.3.99.29, 1.3.99.31). Catalysed by phytoene desaturase: crtI (WBJ53_31370).
all-trans-Phytofluene <=> all-trans-zeta-Carotene. all-trans-Phytofluene + Acceptor <=> all-trans-zeta-Carotene + Reduced acceptor (R04787, EC 1.3.99.28, 1.3.99.29, 1.3.99.31). Catalysed by phytoene desaturase: crtI.
all-trans-zeta-Carotene <=> all-trans-Neurosporene. all-trans-zeta-Carotene + Reduced acceptor + Oxygen <=> all-trans-Neurosporene + 2 H2O + Acceptor (R04798, EC 1.3.99.26, 1.3.99.28, 1.3.99.31). Catalysed by phytoene desaturase: crtI.
all-trans-Neurosporene <=> Lycopene. all-trans-Neurosporene + Reduced acceptor + Oxygen <=> Lycopene + Acceptor + 2 H2O (R04800, EC 1.3.99.26, 1.3.99.31). Catalysed by phytoene desaturase: crtI.
Isopentenyl diphosphate <=> Dimethylallyl diphosphate (R01123, EC 5.3.3.2). Catalysed by isopentenyl-diphosphate Delta-isomerase: idi (WBJ53_26750).
Pyruvate <=> (S)-2-Acetolactate. (S)-2-Acetolactate + CO2 <=> 2 Pyruvate (R00226, EC 2.2.1.6). Catalysed by acetolactate synthase I/III small subunit: ilvN.
(S)-2-Acetolactate <=> 3-Hydroxy-3-methyl-2-oxobutanoic acid (R05071, EC 1.1.1.86). Catalysed by ketol-acid reductoisomerase: ilvC.
3-Hydroxy-3-methyl-2-oxobutanoic acid => (R)-2,3-Dihydroxy-3-methylbutanoate. (R)-2,3-Dihydroxy-3-methylbutanoate + NADP+ <=> 3-Hydroxy-3-methyl-2-oxobutanoic acid + NADPH + H+ (R04440, EC 1.1.1.86). Catalysed by ketol-acid reductoisomerase: ilvC.
(S)-2-Acetolactate => (R)-2,3-Dihydroxy-3-methylbutanoate. (R)-2,3-Dihydroxy-3-methylbutanoate + NADP+ <=> (S)-2-Acetolactate + NADPH + H+ (R04439, EC 1.1.1.86). Catalysed by ketol-acid reductoisomerase: ilvC.
(S)-2-Hydroxyglutarate <=> 2-Oxoglutarate. (S)-2-Hydroxyglutarate + Quinone <=> 2-Oxoglutarate + Hydroquinone (R12217, EC 1.1.5.13). Catalysed by (S)-2-hydroxyglutarate dehydrogenase: lhgO (WBJ53_01660).
Isochorismate <=> 2-Succinyl-5-enolpyruvyl-6-hydroxy-3-cyclohexene-1-carboxylate. Isochorismate + 2-Oxoglutarate <=> 2-Succinyl-5-enolpyruvyl-6-hydroxy-3-cyclohexene-1-carboxylate + CO2 (R08165, EC 2.2.1.9). Catalysed by 2-succinyl-5-enolpyruvyl-6-hydroxy-3-cyclohexene-1-carboxylate synthase: menD (WBJ53_15785).
D-Glycerate <=> 2-Phospho-D-glycerate. D-Glycerate + ATP <=> 2-Phospho-D-glycerate + ADP (R08572, EC 2.7.1.165). Catalysed by glycerate 2-kinase: WBJ53_07005.
UDP-N-acetyl-alpha-D-glucosamine <=> UDP-3-O-(3-hydroxytetradecanoyl)-N-acetylglucosamine. (3R)-3-Hydroxytetradecanoyl-[acyl-carrier protein] + UDP-N-acetyl-alpha-D-glucosamine <=> Acyl-carrier protein + UDP-3-O-(3-hydroxytetradecanoyl)-N-acetylglucosamine (R04567, EC 2.3.1.129). Catalysed by UDP-N-acetylglucosamine acyltransferase: lpxA (WBJ53_25245).
UDP-2,3-bis(3-hydroxytetradecanoyl)glucosamine + Lipid X <=> Lipid A disaccharide. UDP-2,3-bis(3-hydroxytetradecanoyl)glucosamine + Lipid X <=> UDP + Lipid A disaccharide (R04606, EC 2.4.1.182). Catalysed by lipid-A-disaccharide synthase: lpxB (WBJ53_25890).
Lipid A disaccharide <=> 2,3,2'3'-Tetrakis(3-hydroxytetradecanoyl)-D-glucosaminyl-1,6-beta-D-glucosamine 1,4'-bisphosphate. ATP + Lipid A disaccharide <=> ADP + 2,3,2'3'-Tetrakis(3-hydroxytetradecanoyl)-D-glucosaminyl-1,6-beta-D-glucosamine 1,4'-bisphosphate (R04657, EC 2.7.1.130). Catalysed by tetraacyldisaccharide 4'-kinase: lpxK (WBJ53_22855).
Malonyl-[acp] methyl ester <=> 3-Ketoglutaryl-[acp] methyl ester. Malonyl-[acp] methyl ester + Malonyl-[acyl-carrier protein] <=> 3-Ketoglutaryl-[acp] methyl ester + CO2 + Acyl-carrier protein (R10115, EC 2.3.1.179). Catalysed by 3-oxoacyl-[acyl-carrier-protein] synthase II: fabF.
Glutaryl-[acp] methyl ester <=> 3-Ketopimeloyl-[acp] methyl ester. Glutaryl-[acp] methyl ester + Malonyl-[acyl-carrier protein] <=> 3-Ketopimeloyl-[acp] methyl ester + CO2 + Acyl-carrier protein (R10119, EC 2.3.1.179). Catalysed by 3-oxoacyl-[acyl-carrier-protein] synthase II: fabF.
GTP <=> 2,5-Diamino-6-(5-phospho-D-ribosylamino)pyrimidin-4(3H)-one. GTP + 4 H2O <=> Formate + 2,5-Diamino-6-(5-phospho-D-ribosylamino)pyrimidin-4(3H)-one + 2 Orthophosphate (R00425, EC 3.5.4.25). Catalysed by GTP cyclohydrolase II: ribA (WBJ53_09350).
2,5-Diamino-6-(5-phospho-D-ribosylamino)pyrimidin-4(3H)-one <=> 5-Amino-6-(5'-phosphoribosylamino)uracil. 2,5-Diamino-6-(5-phospho-D-ribosylamino)pyrimidin-4(3H)-one + H2O <=> 5-Amino-6-(5'-phosphoribosylamino)uracil + Ammonia (R03459, EC 3.5.4.26). Catalysed by diaminohydroxyphosphoribosylaminopyrimidine deaminase / 5-amino-6-(5-phosphoribosylamino)uracil reductase: ribD (WBJ53_14095).
5-Amino-6-(5'-phosphoribosylamino)uracil <=> 5-Amino-6-(5'-phospho-D-ribitylamino)uracil. 5-Amino-6-(5'-phospho-D-ribitylamino)uracil + NADP+ <=> 5-Amino-6-(5'-phosphoribosylamino)uracil + NADPH + H+ (R03458, EC 1.1.1.193). Catalysed by diaminohydroxyphosphoribosylaminopyrimidine deaminase / 5-amino-6-(5-phosphoribosylamino)uracil reductase: ribD.
5-Amino-6-(1-D-ribitylamino)uracil + L-3,4-Dihydroxybutan-2-one 4-phosphate <=> 6,7-Dimethyl-8-(D-ribityl)lumazine. 5-Amino-6-(1-D-ribitylamino)uracil + L-3,4-Dihydroxybutan-2-one 4-phosphate <=> 6,7-Dimethyl-8-(D-ribityl)lumazine + 2 H2O + Orthophosphate (R04457, EC 2.5.1.78). Catalysed by 6,7-dimethyl-8-ribityllumazine synthase: ribH (WBJ53_00630).
Thiamin monophosphate <=> Thiamin diphosphate. ATP + Thiamin monophosphate <=> ADP + Thiamin diphosphate (R00617, EC 2.7.4.16). Catalysed by thiamine-monophosphate kinase: thiL (WBJ53_01030).
2-Polyprenyl-6-hydroxyphenol <=> 2-Polyprenyl-6-methoxyphenol. 2-Polyprenyl-6-hydroxyphenol + S-Adenosyl-L-methionine <=> 2-Polyprenyl-6-methoxyphenol + S-Adenosyl-L-homocysteine (R08769, EC 2.1.1.222). Catalysed by 2-polyprenyl-6-hydroxyphenyl methylase / 3-demethylubiquinone-9 3-methyltransferase: ubiG (WBJ53_28320).
3-Demethylubiquinol <=> Ubiquinol. S-Adenosyl-L-methionine + 3-Demethylubiquinol <=> S-Adenosyl-L-homocysteine + Ubiquinol (R12657, EC 2.1.1.64). Catalysed by 2-polyprenyl-6-hydroxyphenyl methylase / 3-demethylubiquinone-9 3-methyltransferase: ubiG.
D-Xylulose <=> D-Xylulose 5-phosphate. ATP + D-Xylulose <=> ADP + D-Xylulose 5-phosphate (R01639, EC 2.7.1.17). Catalysed by xylulokinase: WBJ53_27390, WBJ53_28615.
Dimethylbenzimidazole <=> N1-(5-Phospho-alpha-D-ribosyl)-5,6-dimethylbenzimidazole. Nicotinate D-ribonucleotide + Dimethylbenzimidazole <=> Nicotinate + N1-(5-Phospho-alpha-D-ribosyl)-5,6-dimethylbenzimidazole + H+ (R04148, EC 2.4.2.21). Catalysed by nicotinate-nucleotide--dimethylbenzimidazole phosphoribosyltransferase: cobT (WBJ53_19885).
5-Carboxy-2-pentenoyl-CoA <=> (3S)-3-Hydroxyadipyl-CoA. 5-Carboxy-2-pentenoyl-CoA + H2O <=> (3S)-3-Hydroxyadipyl-CoA (R06942, EC 4.2.1.17). Catalysed by 3-hydroxyacyl-CoA dehydrogenase / enoyl-CoA hydratase / 3-hydroxybutyryl-CoA epimerase: WBJ53_02840.
(3S)-3-Hydroxyadipyl-CoA <=> 3-Oxoadipyl-CoA. (3S)-3-Hydroxyadipyl-CoA + NAD+ <=> 3-Oxoadipyl-CoA + NADH + H+ (R06941, EC 1.1.1.35). Catalysed by 3-hydroxyacyl-CoA dehydrogenase / enoyl-CoA hydratase / 3-hydroxybutyryl-CoA epimerase: WBJ53_02840.
3,4-Dihydroxy-L-phenylalanine <=> 4,5-seco-Dopa. 3,4-Dihydroxy-L-phenylalanine + Oxygen <=> 4,5-seco-Dopa (R08836, EC 1.13.11.-). Catalysed by 4,5-DOPA dioxygenase extradiol: ygiD (WBJ53_11290), ygiD (WBJ53_32705).
Coproporphyrinogen III <=> Coproporphyrin III. Coproporphyrinogen III + 3 Oxygen <=> Coproporphyrin III + 3 Hydrogen peroxide (R04178, EC 1.3.3.15). Catalysed by protoporphyrinogen/coproporphyrinogen III oxidase: hemG.
3-Hydroxy-L-kynurenine <=> 3-Hydroxyanthranilate. 3-Hydroxy-L-kynurenine + H2O <=> 3-Hydroxyanthranilate + L-Alanine (R02668, EC 3.7.1.3). Catalysed by kynureninase: kynU (WBJ53_12745).
(S)-3-Hydroxy-3-methylglutaryl-CoA <=> Acetoacetate. (S)-3-Hydroxy-3-methylglutaryl-CoA <=> Acetyl-CoA + Acetoacetate (R01360, EC 4.1.3.4). Catalysed by hydroxymethylglutaryl-CoA lyase: WBJ53_24795.
D-Mannose 6-phosphate <=> D-Mannose 1-phosphate (R01818, EC 5.4.2.8). Catalysed by phosphomannomutase: glmM (WBJ53_23965).
2-C-Methyl-D-erythritol 2,4-cyclodiphosphate <=> 1-Hydroxy-2-methyl-2-butenyl 4-diphosphate. 2-C-Methyl-D-erythritol 2,4-cyclodiphosphate + 2 Reduced ferredoxin <=> 1-Hydroxy-2-methyl-2-butenyl 4-diphosphate + H2O + 2 Oxidized ferredoxin (R08689, EC 1.17.7.1). Catalysed by (E)-4-hydroxy-3-methylbut-2-enyl-diphosphate synthase: ispG (WBJ53_22685).
2-C-Methyl-D-erythritol 2,4-cyclodiphosphate <=> 1-Hydroxy-2-methyl-2-butenyl 4-diphosphate. 1-Hydroxy-2-methyl-2-butenyl 4-diphosphate + H2O + Oxidized flavodoxin <=> 2-C-Methyl-D-erythritol 2,4-cyclodiphosphate + Reduced flavodoxin (R10859, EC 1.17.7.3). Catalysed by (E)-4-hydroxy-3-methylbut-2-enyl-diphosphate synthase: ispG.
N-(L-Arginino)succinate <=> L-Arginine + Fumarate. N-(L-Arginino)succinate <=> Fumarate + L-Arginine (R01086, EC 4.3.2.1). Catalysed by argininosuccinate lyase: argH (WBJ53_23215).
Anthraniloyl-CoA <=> 2-Methylquinolin-4-ol. Anthraniloyl-CoA + 2 Malonyl-CoA <=> 2-Methylquinolin-4-ol + 3 CO2 + 3 CoA (R12049, EC 2.3.1.-). Catalysed by acyl carrier protein: WBJ53_31460.
Indoleglycerol phosphate <=> Indole. Indoleglycerol phosphate <=> Indole + D-Glyceraldehyde 3-phosphate (R02340, EC 4.2.1.20). Catalysed by tryptophan synthase alpha chain: trpA.
Pantetheine 4'-phosphate <=> Dephospho-CoA. ATP + Pantetheine 4'-phosphate <=> Diphosphate + Dephospho-CoA (R03035, EC 2.7.7.3). Catalysed by pantetheine-phosphate adenylyltransferase: coaD (WBJ53_17125).
3-Dehydroquinate <=> 3-Dehydroshikimate. 3-Dehydroquinate <=> 3-Dehydroshikimate + H2O (R03084, EC 4.2.1.10). Catalysed by 3-dehydroquinate dehydratase II: aroQ (WBJ53_19865).
Acetate <=> Acetyl-CoA. ATP + Acetate + CoA <=> AMP + Diphosphate + Acetyl-CoA (R00235, EC 6.2.1.1). Catalysed by acetyl-CoA synthetase: acs (WBJ53_21655).
L-Gulonate <=> L-Gulono-1,4-lactone. L-Gulono-1,4-lactone + H2O <=> L-Gulonate (R02933, EC 3.1.1.17). Catalysed by gluconolactonase: WBJ53_00550.
5,10-Methylenetetrahydrofolate <=> 5-Methyltetrahydrofolate. 5-Methyltetrahydrofolate + NAD+ <=> 5,10-Methylenetetrahydrofolate + NADH + H+ (R07168, EC 1.5.1.54). Catalysed by methylenetetrahydrofolate reductase (NADH): metF (WBJ53_20280).
2-Oxo-3-hydroxy-4-phosphobutanoate <=> O-Phospho-4-hydroxy-L-threonine. O-Phospho-4-hydroxy-L-threonine + 2-Oxoglutarate <=> 2-Oxo-3-hydroxy-4-phosphobutanoate + L-Glutamate (R05085, EC 2.6.1.52). Catalysed by phosphoserine aminotransferase: WBJ53_22565.
D-Glyceraldehyde 3-phosphate <=> 3-Phospho-D-glycerate. D-Glyceraldehyde 3-phosphate + NADP+ + H2O <=> 3-Phospho-D-glycerate + NADPH + H+ (R01058, EC 1.2.1.9). Catalysed by glyceraldehyde-3-phosphate dehydrogenase (NADP+): WBJ53_13150.
IMP <=> Inosine. IMP + H2O <=> Inosine + Orthophosphate (R01126, EC 3.1.3.5). Catalysed by 5'/3'-nucleotidase: surE (WBJ53_16310).
AMP <=> Adenosine. AMP + H2O <=> Adenosine + Orthophosphate (R00183, EC 3.1.3.5). Catalysed by 5'/3'-nucleotidase: surE.
Adenosine <=> Inosine. Adenosine + H2O <=> Inosine + Ammonia (R01560, EC 3.5.4.4). Catalysed by adenosine deaminase: WBJ53_24195, add (WBJ53_27780).
Hypoxanthine <=> Xanthine. Hypoxanthine + NAD+ + H2O <=> Xanthine + NADH + H+ (R01768, EC 1.17.1.4). Catalysed by xanthine dehydrogenase YagR molybdenum-binding subunit: WBJ53_15455; xanthine dehydrogenase YagT iron-sulfur-binding subunit: WBJ53_28905.
Xanthine <=> Urate. Xanthine + NAD+ + H2O <=> Urate + NADH + H+ (R02103, EC 1.17.1.4). Catalysed by xanthine dehydrogenase YagR molybdenum-binding subunit: WBJ53_15455; xanthine dehydrogenase YagT iron-sulfur-binding subunit: WBJ53_28905.
UDP-N-acetyl-alpha-D-glucosamine <=> UDP-2-acetamido-2,6-dideoxy-beta-L-arabino-hexos-4-ulose. UDP-N-acetyl-alpha-D-glucosamine <=> UDP-2-acetamido-2,6-dideoxy-beta-L-arabino-hexos-4-ulose + H2O (R09697, EC 4.2.1.115). Catalysed by UDP-N-acetylglucosamine 4,6-dehydratase: pseB (WBJ53_10125).
UDP-2-acetamido-4-(D-alanylamino)-2,4,6-trideoxy-alpha-D-glucopyranose <=> UDP-2-acetamido-4-(D-alanylamino)-2,4,6-trideoxy-alpha-D-mannopyranose (R12558, EC 5.1.3.-). Catalysed by UDP-2-acetamido-4-(D-alanylamino)-2,4,6-trideoxy-alpha-D-glucose 2-epimerase: neuC (WBJ53_24355).
Uracil <=> 5,6-Dihydrouracil. 5,6-Dihydrouracil + NAD+ <=> Uracil + NADH + H+ (R00977, EC 1.3.1.1). Catalysed by dihydropyrimidine dehydrogenase (NAD+) subunit PreA: preA (WBJ53_09290).
Thymine <=> (R)-5,6-Dihydrothymine. (R)-5,6-Dihydrothymine + NAD+ <=> Thymine + NADH + H+ (R11026, EC 1.3.1.1). Catalysed by dihydropyrimidine dehydrogenase (NAD+) subunit PreA: preA.
L-Glutamine <=> Carbamoyl phosphate. 2 ATP + L-Glutamine + HCO3- + H2O <=> 2 ADP + Orthophosphate + L-Glutamate + Carbamoyl phosphate (R00575, EC 6.3.5.5). Catalysed by carbamoyl-phosphate synthase large subunit: WBJ53_16595, WBJ53_24340; carbamoyl-phosphate synthase small subunit: carA (WBJ53_30960).
Orotate + 5-Phospho-alpha-D-ribose 1-diphosphate <=> Orotidine 5'-phosphate. Orotidine 5'-phosphate + Diphosphate <=> Orotate + 5-Phospho-alpha-D-ribose 1-diphosphate (R01870, EC 2.4.2.10). Catalysed by orotate phosphoribosyltransferase: pyrE (WBJ53_13980).
Orotidine 5'-phosphate <=> UMP. Orotidine 5'-phosphate <=> UMP + CO2 (R00965, EC 4.1.1.23). Catalysed by orotidine-5'-phosphate decarboxylase: pyrF (WBJ53_08605).
Urate <=> 5-Hydroxyisourate. Urate + Oxygen + H2O <=> 5-Hydroxyisourate + Hydrogen peroxide (R02106, EC 1.7.3.3). Catalysed by urate oxidase: pucL (WBJ53_09095).
5-Hydroxyisourate <=> 5-Hydroxy-2-oxo-4-ureido-2,5-dihydro-1H-imidazole-5-carboxylate. 5-Hydroxyisourate + H2O <=> 5-Hydroxy-2-oxo-4-ureido-2,5-dihydro-1H-imidazole-5-carboxylate (R06601, EC 3.5.2.17). Catalysed by 5-hydroxyisourate hydrolase: uraH (WBJ53_09065), uraH (WBJ53_33115).
Maltodextrin <=> 1-alpha-D-[(1->4)-alpha-D-Glucosyl](n-1)-alpha-D-glucopyranoside (R01824, EC 5.4.99.15). Catalysed by (1->4)-alpha-D-glucan 1-alpha-D-glucosylmutase: treY (WBJ53_29535).
6-Pyruvoyltetrahydropterin <=> L-threo-Tetrahydrobiopterin. L-threo-Tetrahydrobiopterin + 2 NADP+ <=> 6-Pyruvoyltetrahydropterin + 2 NADPH + 2 H+ (R09990, EC 1.1.1.325). Catalysed by sepiapterin reductase: WBJ53_31505.
UDP-N-acetyl-alpha-D-glucosamine <=> UDP-N-acetyl-3-(1-carboxyvinyl)-D-glucosamine. Phosphoenolpyruvate + UDP-N-acetyl-alpha-D-glucosamine <=> UDP-N-acetyl-3-(1-carboxyvinyl)-D-glucosamine + Orthophosphate (R00660, EC 2.5.1.7). Catalysed by UDP-N-acetylglucosamine 1-carboxyvinyltransferase: murA (WBJ53_05895).
(2R)-3-Sulfolactate <=> 3-Sulfopyruvate. (2R)-3-Sulfolactate + NAD+ <=> 3-Sulfopyruvate + NADH + H+ (R07136, EC 1.1.1.37). Catalysed by malate dehydrogenase: mdh.
L-Aspartate 4-semialdehyde <=> L-2,4-Diaminobutanoate. L-Glutamate + L-Aspartate 4-semialdehyde <=> 2-Oxoglutarate + L-2,4-Diaminobutanoate (R06977, EC 2.6.1.76). Catalysed by diaminobutyrate-2-oxoglutarate transaminase: ectB (WBJ53_05445).
D-Glucuronate <=> D-Fructuronate (R01482, EC 5.3.1.12). Catalysed by glucuronate isomerase: uxaC (WBJ53_15180), uxaC (WBJ53_23065).
D-glycero-beta-D-manno-Heptose 1-phosphate <=> ADP-D-glycero-beta-D-manno-heptose. ATP + D-glycero-beta-D-manno-Heptose 1-phosphate <=> Diphosphate + ADP-D-glycero-beta-D-manno-heptose (R05644, EC 2.7.7.70). Catalysed by D-glycero-beta-D-manno-heptose 1-phosphate adenylyltransferase: rfaE2 (WBJ53_27465).
ADP-D-glycero-beta-D-manno-heptose <=> ADP-L-glycero-beta-D-manno-heptose (R05176, EC 5.1.3.20). Catalysed by ADP-L-glycero-D-manno-heptose 6-epimerase: rfaD (WBJ53_25900).
3-(4-Hydroxyphenyl)pyruvate <=> Homogentisate. 3-(4-Hydroxyphenyl)pyruvate + Oxygen <=> Homogentisate + CO2 (R02521, EC 1.13.11.27). Catalysed by 4-hydroxyphenylpyruvate dioxygenase: hppD (WBJ53_28015).
4-Fumarylacetoacetate <=> Acetoacetate + Fumarate. Acetoacetate + Fumarate <=> 4-Fumarylacetoacetate + H2O (R01364, EC 3.7.1.2). Catalysed by fumarylacetoacetase: fahA (WBJ53_28030).
3-Oxopropanoate <=> Acetyl-CoA. 3-Oxopropanoate + CoA + NAD+ <=> Acetyl-CoA + CO2 + NADH + H+ (R00705, EC 1.2.1.18, 1.2.1.27). Catalysed by malonate-semialdehyde dehydrogenase (acetylating) / methylmalonate-semialdehyde dehydrogenase: WBJ53_09255.
3-Oxopropanoate <=> Acetyl-CoA. 3-Oxopropanoate + CoA + NADP+ <=> Acetyl-CoA + CO2 + NADPH + H+ (R00706, EC 1.2.1.18). Catalysed by malonate-semialdehyde dehydrogenase (acetylating) / methylmalonate-semialdehyde dehydrogenase: WBJ53_09255.
D-Galacturonate <=> D-Tagaturonate (R01983, EC 5.3.1.12). Catalysed by glucuronate isomerase: uxaC.
GTP <=> (8S)-3',8-Cyclo-7,8-dihydroguanosine 5'-triphosphate. GTP + S-Adenosyl-L-methionine + Reduced acceptor <=> (8S)-3',8-Cyclo-7,8-dihydroguanosine 5'-triphosphate + 5'-Deoxyadenosine + L-Methionine + Acceptor (R09394, EC 4.1.99.22). Catalysed by GTP 3',8-cyclase: moaA (WBJ53_06625).
(8S)-3',8-Cyclo-7,8-dihydroguanosine 5'-triphosphate <=> Precursor Z. (8S)-3',8-Cyclo-7,8-dihydroguanosine 5'-triphosphate + H2O <=> Precursor Z + Diphosphate (R11372, EC 4.6.1.17). Catalysed by cyclic pyranopterin monophosphate synthase: moaC (WBJ53_09630).
8-Amino-7-(carboxyamino)nonanoate <=> Dethiobiotin. 8-Amino-7-(carboxyamino)nonanoate + ATP <=> Dethiobiotin + ADP + Orthophosphate (R12934, EC 6.3.3.3). Catalysed by dethiobiotin synthetase: bioD.
N6-(1,2-Dicarboxyethyl)-AMP <=> AMP. N6-(1,2-Dicarboxyethyl)-AMP <=> Fumarate + AMP (R01083, EC 4.3.2.2). Catalysed by adenylosuccinate lyase: purB.
UMP <=> UDP. ATP + UMP <=> ADP + UDP (R00158, EC 2.7.4.22). Catalysed by uridylate kinase: pyrH (WBJ53_13740).
3-Deoxy-D-manno-octulosonate <=> CMP-3-deoxy-D-manno-octulosonate. CTP + 3-Deoxy-D-manno-octulosonate <=> Diphosphate + CMP-3-deoxy-D-manno-octulosonate (R03351, EC 2.7.7.38). Catalysed by 3-deoxy-manno-octulosonate cytidylyltransferase (CMP-KDO synthetase): kdsB (WBJ53_09695).
L-Glutamate <=> L-Glutamyl 5-phosphate. ATP + L-Glutamate <=> ADP + L-Glutamyl 5-phosphate (R00239, EC 2.7.2.11). Catalysed by glutamate 5-kinase: proB (WBJ53_08555).

The pathway described above: Metabolic pathways - Spirosoma sp. SC4-14
KEGG pathway spio01100
